A KEGG organism pathway
Organism: Actinomyces sp. oral taxon 897 (Prokaryotes > Bacteria > Actinomycetota > Actinomyces)
Derived from the reference map by orthology, which does not show that the pathway is active here.

[Reactions]
- (R)-2-Methylmalate <=> 2-Methylmaleate. (R)-2-Methylmalate <=> 2-Methylmaleate + H2O (R03896, EC 4.2.1.35). Catalysed by 3-isopropylmalate/(R)-2-methylmalate dehydratase small subunit: leuD (C3V41_04770).
- 2-Methylmaleate <=> D-erythro-3-Methylmalate. 2-Methylmaleate + H2O <=> D-erythro-3-Methylmalate (R03898, EC 4.2.1.35). Catalysed by 3-isopropylmalate/(R)-2-methylmalate dehydratase small subunit: leuD.
- D-erythro-3-Methylmalate <=> 2-Oxobutanoate. 2-Oxobutanoate + CO2 + NADH + H+ <=> D-erythro-3-Methylmalate + NAD+ (R00994, EC 1.1.1.85). Catalysed by 3-isopropylmalate dehydrogenase: C3V41_05065.
- Pyruvate => (S)-2-Acetolactate. (S)-2-Acetolactate + CO2 <=> 2 Pyruvate (R00226, EC 2.2.1.6). Catalysed by acetolactate synthase I/II/III large subunit: C3V41_05080; acetolactate synthase I/III small subunit: C3V41_05075.
- Itaconate <=> Itaconyl-CoA. ATP + Itaconate + CoA <=> ADP + Orthophosphate + Itaconyl-CoA (R02404, EC 6.2.1.5). Catalysed by succinyl-CoA synthetase alpha subunit: C3V41_01380; succinyl-CoA synthetase beta subunit: C3V41_01375.

Name of this pathway: C5-Branched dibasic acid metabolism - Actinomyces sp. oral taxon 897
KEGG pathway acto00660
Class: Metabolism > Carbohydrate metabolism
